guanine and guanosine salvage in an organism or community that the file does not name
Subsystem of GCA_029023785.1 (dienerlab/2026_strain_course), a genome-scale metabolic model of an organism or community that the file does not name. It holds 18 reactions and 6 genes.

1. Adenosine:phosphate alpha-D-ribosyltransferase, EC 2.4.2.1
   Phosphate + Adenosine <-> Adenine + Ribose 1-phosphate  (cytosol)
   Genes: CP118955_1_48 or CP118955_1_49
   KEGG R01561; MetaNetX MNXR103343

2. AMP:diphosphate phospho-D-ribosyltransferase, EC 2.4.2.7
   PRPP + Adenine -> PPi + H+ + AMP  (cytosol)
   Genes: CP118955_1_1345 or CP118955_1_2219
   KEGG R00190; MetaNetX MNXR95482

3. Deoxyadenosine:orthophosphate ribosyltransferase, EC 2.4.2.1
   Phosphate + Deoxyadenosine <-> Adenine + deoxyribose-1-phosphate  (cytosol)
   Genes: CP118955_1_48 or CP118955_1_49
   KEGG R02557; MetaNetX MNXR103344

4. Deoxyguanosine:orthophosphate ribosyltransferase, EC 2.4.2.2, 2.4.2.4
   Phosphate + Deoxyguanosine <-> Guanine + deoxyribose-1-phosphate  (cytosol)
   Genes: CP118955_1_40 or CP118955_1_48 or CP118955_1_49
   KEGG R01969; MetaNetX MNXR103346

5. GMP:diphosphate 5-phospho-alpha-D-ribosyltransferase, EC 2.4.2.7
   PRPP + Guanine -> PPi + H+ + GMP  (cytosol)
   Genes: CP118955_1_1345 or CP118955_1_2219
   KEGG R01229; MetaNetX MNXR100409

6. guanosine:phosphate alpha-D-ribosyltransferase, EC 2.4.2.1
   Phosphate + Guanosine <-> Ribose 1-phosphate + Guanine  (cytosol)
   Genes: CP118955_1_48 or CP118955_1_49
   KEGG R02147; MetaNetX MNXR103345

7. inosine:phosphate alpha-D-ribosyltransferase, EC 2.4.2.1
   Phosphate + Inosine <-> Ribose 1-phosphate + HYXN  (cytosol)
   Genes: CP118955_1_48 or CP118955_1_49
   KEGG R01863; MetaNetX MNXR103347

8. IMP:diphosphate phospho-D-ribosyltransferase, EC 2.4.2.8
   PRPP + HYXN -> PPi + H+ + IMP  (cytosol)
   Genes: CP118955_1_2219
   KEGG R01132; MetaNetX MNXR100752

9. Deoxyinosine:orthophosphate ribosyltransferase, EC 2.4.2.2, 2.4.2.4
   Phosphate + Deoxyinosine <-> HYXN + deoxyribose-1-phosphate  (cytosol)
   Genes: CP118955_1_40 or CP118955_1_48 or CP118955_1_49
   KEGG R02748; MetaNetX MNXR103348

10. deoxyuridine:orthophosphate 2-deoxy-D-ribosyltransferase, EC 2.4.2.2, 2.4.2.4
   Phosphate + Deoxyuridine <-> Uracil + deoxyribose-1-phosphate  (cytosol)
   Genes: CP118955_1_40 or CP118955_1_48 or CP118955_1_49
   KEGG R02484; MetaNetX MNXR97818

11. purine-nucleoside:phosphate ribosyltransferase, EC 2.4.2.1
   Phosphate + Nebularine <-> Ribose 1-phosphate + Purine  (cytosol)
   Genes: CP118955_1_48 or CP118955_1_49
   KEGG R08368; MetaNetX MNXR103350

12. N-Ribosylnicotinamide:orthophosphate ribosyltransferase, EC 2.4.2.1
   Phosphate + N-Ribosylnicotinamide -> H+ + Ribose 1-phosphate + Nicotinamide  (cytosol)
   Genes: CP118955_1_48 or CP118955_1_49
   KEGG R02294; MetaNetX MNXR103048

13. Nicotinate D-ribonucleoside:orthophosphate ribosyltransferase, EC 2.4.2.1
   Phosphate + Nicotinate D-ribonucleoside -> H+ + Ribose 1-phosphate + Niacin  (cytosol)
   Genes: CP118955_1_48 or CP118955_1_49
   KEGG R02295; MetaNetX MNXR102011

14. Xanthosine:orthophosphate ribosyltransferase, EC 2.4.2.1
   Phosphate + Xanthosine -> Ribose 1-phosphate + XAN  (cytosol)
   Genes: CP118955_1_48 or CP118955_1_49
   KEGG R02297; MetaNetX MNXR103349

15. XMP:pyrophosphate phosphoribosyltransferase, EC 2.4.2.22
   PRPP + XAN -> PPi + H+ + XMP  (cytosol)
   Genes: CP118955_1_1460 or CP118955_1_2219
   KEGG R02142; MetaNetX MNXR105243

16. 6-thioinosine 5'-monophosphate:diphosphate phospho-D-ribosyltransferase, EC 2.4.2.8
   PRPP + Mercaptopurine <-> PPi + 6-Thioinosine 5'-monophosphate  (cytosol)
   Genes: CP118955_1_2219
   KEGG R08237; MetaNetX MNXR95099

17. 6-methylthiopurine 5'-monophosphate ribonucleotide:diphosphate phospho-D-ribosyltransferase, EC 2.4.2.8
   PRPP + 6-Methylmercaptopurine -> PPi + 6-Methylthioinosine-5'-monophosphate  (cytosol)
   Genes: CP118955_1_2219
   KEGG R08238; MetaNetX MNXR111796

18. 6-thioguanosine monophosphate:diphosphate phospho-D-ribosyltransferase, EC 2.4.2.8
   PRPP + Thioguanine <-> PPi + 6-Thioguanosine monophosphate  (cytosol)
   Genes: CP118955_1_2219
   KEGG R08245; MetaNetX MNXR104799